# Metabolic pathways - Burkholderia mallei FMH 23344 (part 3 of 10)
KEGG pathway bmaf01100
Organism: Burkholderia mallei FMH 23344 (Prokaryotes > Bacteria > Betaproteobacteria > Burkholderia)
Genes are placed on KEGG's reference pathway by orthology. The organism may not use every step.

## Ubiquinone biosynthesis, O2-independent, prokaryotes, chorismate (+ polyprenyl-PP) => ubiquinol (module M00989, complete in this genome)
4. 2-Polyprenylphenol <=> 2-Polyprenyl-6-hydroxyphenol. 2-Polyprenylphenol + Prephenate + Acceptor <=> 2-Polyprenyl-6-hydroxyphenol + Phenylpyruvate + CO2 + Reduced acceptor (R13439, EC 1.97.1.15). Catalysed by 2-(all-trans-polyprenyl)phenol 6-hydroxylase (prephenate) UbiU: DM51_406; 2-(all-trans-polyprenyl)phenol 6-hydroxylase (prephenate) UbiV: DM51_407.
5. 2-Polyprenyl-6-hydroxyphenol <=> 2-Polyprenyl-6-methoxyphenol. Reaction R08769 (ubiG), as in step 5 of module M00117.
6. 2-Polyprenyl-6-methoxyphenol <=> 2-Methoxy-6-all-trans-polyprenyl-1,4-benzoquinol. 2-Polyprenyl-6-methoxyphenol + Prephenate + Acceptor <=> 2-Methoxy-6-all-trans-polyprenyl-1,4-benzoquinol + Phenylpyruvate + CO2 + Reduced acceptor (R13440, EC 1.97.1.15). Catalysed by 2-(all-trans-polyprenyl)phenol 6-hydroxylase (prephenate) UbiU: DM51_406; 2-(all-trans-polyprenyl)phenol 6-hydroxylase (prephenate) UbiV: DM51_407.
7. 2-Methoxy-6-all-trans-polyprenyl-1,4-benzoquinol <=> 5-Methoxy-2-methyl-3-(all-trans-polyprenyl)benzene-1,4-diol. Reaction R09737 (DM51_3160), as in step 7 of module M00117.
8. 5-Methoxy-2-methyl-3-(all-trans-polyprenyl)benzene-1,4-diol <=> 3-Demethylubiquinol. 5-Methoxy-2-methyl-3-(all-trans-polyprenyl)benzene-1,4-diol + Prephenate + Acceptor <=> 3-Demethylubiquinol + Phenylpyruvate + CO2 + Reduced acceptor (R13441, EC 1.97.1.15). Catalysed by 2-(all-trans-polyprenyl)phenol 6-hydroxylase (prephenate) UbiU: DM51_406; 2-(all-trans-polyprenyl)phenol 6-hydroxylase (prephenate) UbiV: DM51_407.
9. 3-Demethylubiquinol <=> Ubiquinol. Reaction R12657 (ubiG), as in step 9 of module M00117.

## PreQ1 biosynthesis, GTP => 7-Aminomethyl-7-deazaguanine (module M00988, complete in this genome)
1. GTP <=> Formamidopyrimidine nucleoside triphosphate. Reaction R00428 (folE, DM51_4427, DM51_4765, folE2), as in step 1 of module M00126.
2. Formamidopyrimidine nucleoside triphosphate <=> 2,5-Diaminopyrimidine nucleoside triphosphate. Reaction R05046 (folE, DM51_4427, DM51_4765, folE2), as in step 2 of module M00126.
3. 2,5-Diaminopyrimidine nucleoside triphosphate <=> 2,5-Diamino-6-(5'-triphosphoryl-3',4'-trihydroxy-2'-oxopentyl)-amino-4-oxopyrimidine. Reaction R05048 (folE, DM51_4427, DM51_4765, folE2), as in step 3 of module M00126.
4. 2,5-Diamino-6-(5'-triphosphoryl-3',4'-trihydroxy-2'-oxopentyl)-amino-4-oxopyrimidine <=> 7,8-Dihydroneopterin 3'-triphosphate. Reaction R04639 (folE, DM51_4427, DM51_4765, folE2), as in step 4 of module M00126.
5. 7,8-Dihydroneopterin 3'-triphosphate <=> 6-Carboxy-5,6,7,8-tetrahydropterin. 7,8-Dihydroneopterin 3'-triphosphate + H2O <=> 6-Carboxy-5,6,7,8-tetrahydropterin + Acetaldehyde + Triphosphate (R09959, EC 4.1.2.50). Catalysed by 6-pyruvoyltetrahydropterin/6-carboxytetrahydropterin synthase: queD (DM51_3131).
6. 6-Carboxy-5,6,7,8-tetrahydropterin <=> 7-Carboxy-7-carbaguanine. 6-Carboxy-5,6,7,8-tetrahydropterin <=> 7-Carboxy-7-carbaguanine + Ammonia (R10002, EC 4.3.99.3). Catalysed by 7-carboxy-7-deazaguanine synthase: DM51_3130.
7. 7-Carboxy-7-carbaguanine <=> 7-Cyano-7-carbaguanine. 2 ATP + Ammonia + 7-Carboxy-7-carbaguanine <=> 2 AMP + 2 Diphosphate + 7-Cyano-7-carbaguanine (R09978, EC 6.3.4.20). Catalysed by 7-cyano-7-deazaguanine synthase: queC (DM51_3129).
8. 7-Cyano-7-carbaguanine <=> 7-Aminomethyl-7-carbaguanine. 7-Aminomethyl-7-carbaguanine + 2 NADP+ <=> 7-Cyano-7-carbaguanine + 2 NADPH + 2 H+ (R07605, EC 1.7.1.13). Catalysed by 7-cyano-7-deazaguanine reductase: queF (DM51_3155).

## Shikimate pathway, phosphoenolpyruvate + erythrose-4P => chorismate (module M00022, complete in this genome)
1. Phosphoenolpyruvate + D-Erythrose 4-phosphate <=> 2-Dehydro-3-deoxy-D-arabino-heptonate 7-phosphate. Phosphoenolpyruvate + D-Erythrose 4-phosphate + H2O <=> 2-Dehydro-3-deoxy-D-arabino-heptonate 7-phosphate + Orthophosphate (R01826, EC 2.5.1.54). Catalysed by 3-deoxy-7-phosphoheptulonate synthase: DM51_1980, DM51_4669.
2. 2-Dehydro-3-deoxy-D-arabino-heptonate 7-phosphate <=> 3-Dehydroquinate. 2-Dehydro-3-deoxy-D-arabino-heptonate 7-phosphate <=> 3-Dehydroquinate + Orthophosphate (R03083, EC 4.2.3.4). Catalysed by 3-dehydroquinate synthase: aroB (DM51_2374).
3. 3-Dehydroquinate <=> 3-Dehydroshikimate. 3-Dehydroquinate <=> 3-Dehydroshikimate + H2O (R03084, EC 4.2.1.10). Catalysed by 3-dehydroquinate dehydratase II: aroQ (DM51_2134), aroQ (DM51_4545).
4. 3-Dehydroshikimate <=> Shikimate. Shikimate + NADP+ <=> 3-Dehydroshikimate + NADPH + H+ (R02413, EC 1.1.1.25). Catalysed by shikimate dehydrogenase: aroE (DM51_2128).
5. Shikimate <=> Shikimate 3-phosphate. ATP + Shikimate <=> ADP + Shikimate 3-phosphate (R02412, EC 2.7.1.71). Catalysed by shikimate kinase: DM51_2375.
6. Shikimate 3-phosphate <=> 5-O-(1-Carboxyvinyl)-3-phosphoshikimate. Phosphoenolpyruvate + Shikimate 3-phosphate <=> Orthophosphate + 5-O-(1-Carboxyvinyl)-3-phosphoshikimate (R03460, EC 2.5.1.19). Catalysed by 3-phosphoshikimate 1-carboxyvinyltransferase: aroA (DM51_225), aroA (DM51_38), DM51_39.
7. 5-O-(1-Carboxyvinyl)-3-phosphoshikimate <=> Chorismate. 5-O-(1-Carboxyvinyl)-3-phosphoshikimate <=> Chorismate + Orthophosphate (R01714, EC 4.2.3.5). Catalysed by chorismate synthase: aroC (DM51_701).

## Betaine degradation, bacteria, betaine => pyruvate (module M00975, complete in this genome)
1. Betaine <=> N,N-Dimethylglycine. Betaine + NADH + H+ + Oxygen <=> N,N-Dimethylglycine + NAD+ + Formaldehyde + H2O (R13016, EC 1.14.13.251). Catalysed by glycine betaine monooxygenase A: DM51_4203; glycine betaine monooxygenase B: DM51_4204.
2. N,N-Dimethylglycine <=> Sarcosine. N,N-Dimethylglycine + 2 Oxidized ferredoxin + H2O <=> Sarcosine + Formaldehyde + 2 Reduced ferredoxin + 2 H+ (R13028, EC 1.5.7.3). Catalysed by N,N-dimethylglycine/sarcosine dehydrogenase: DM51_4199; N,N-dimethylglycine/sarcosine dehydrogenase ferredoxin subunit: DM51_4200; N,N-dimethylglycine/sarcosine catabolism electron transfer flavoprotein subunit alpha: DM51_4201; N,N-dimethylglycine/sarcosine catabolism electron transfer flavoprotein subunit beta: DM51_4202.
3. Sarcosine <=> Glycine. Sarcosine + H2O + Oxygen <=> Glycine + Formaldehyde + Hydrogen peroxide (R00610, EC 1.5.3.1). Catalysed by sarcosine oxidase, subunit alpha: DM51_4584; sarcosine oxidase, subunit gamma: DM51_4585. Alternatively: Sarcosine + Tetrahydrofolate + Oxygen <=> Glycine + 5,10-Methylenetetrahydrofolate + Hydrogen peroxide (R12967, EC 1.5.3.24). Catalysed by sarcosine oxidase, subunit alpha: DM51_4584; sarcosine oxidase, subunit gamma: DM51_4585. Alternatively: Sarcosine + 2 Oxidized ferredoxin + H2O <=> Glycine + Formaldehyde + 2 Reduced ferredoxin + 2 H+ (R13029, EC 1.5.7.3). Catalysed by N,N-dimethylglycine/sarcosine dehydrogenase: DM51_4199; N,N-dimethylglycine/sarcosine dehydrogenase ferredoxin subunit: DM51_4200; N,N-dimethylglycine/sarcosine catabolism electron transfer flavoprotein subunit alpha: DM51_4201; N,N-dimethylglycine/sarcosine catabolism electron transfer flavoprotein subunit beta: DM51_4202.
4. Glycine <=> L-Serine. 5,10-Methylenetetrahydrofolate + Glycine + H2O <=> Tetrahydrofolate + L-Serine (R00945, EC 2.1.2.1). Catalysed by glycine hydroxymethyltransferase: DM51_1733, glyA2 (DM51_4196).
5. L-Serine <=> Pyruvate. L-Serine <=> Pyruvate + Ammonia (R00220, EC 4.3.1.17, 4.3.1.19). Catalysed by L-serine dehydratase: DM51_2602; threonine dehydratase: psdht (DM51_1199), ilvA (DM51_3156), ilvA (DM51_4689).

## UDP-MurNAc biosynthesis, Fru-6P => UDP-MurNAc (module M00995, complete in this genome)
1. D-Fructose 6-phosphate <=> D-Glucosamine 6-phosphate. L-Glutamine + D-Fructose 6-phosphate <=> L-Glutamate + D-Glucosamine 6-phosphate (R00768, EC 2.6.1.16). Catalysed by glutamine---fructose-6-phosphate transaminase (isomerizing): glmS (DM51_2662), DM51_2766, glmS (DM51_2968).
2. D-Glucosamine 6-phosphate <=> alpha-D-Glucosamine 1-phosphate. alpha-D-Glucosamine 1-phosphate <=> D-Glucosamine 6-phosphate (R02060, EC 5.4.2.10). Catalysed by phosphoglucosamine mutase: glmM (DM51_546).
3. alpha-D-Glucosamine 1-phosphate <=> N-Acetyl-alpha-D-glucosamine 1-phosphate. Acetyl-CoA + alpha-D-Glucosamine 1-phosphate <=> CoA + N-Acetyl-alpha-D-glucosamine 1-phosphate (R05332, EC 2.3.1.157). Catalysed by bifunctional UDP-N-acetylglucosamine pyrophosphorylase / glucosamine-1-phosphate N-acetyltransferase: glmU (DM51_2969).
4. N-Acetyl-alpha-D-glucosamine 1-phosphate <=> UDP-N-acetyl-alpha-D-glucosamine. UTP + N-Acetyl-alpha-D-glucosamine 1-phosphate <=> Diphosphate + UDP-N-acetyl-alpha-D-glucosamine (R00416, EC 2.7.7.23). Catalysed by bifunctional UDP-N-acetylglucosamine pyrophosphorylase / glucosamine-1-phosphate N-acetyltransferase: glmU.
5. UDP-N-acetyl-alpha-D-glucosamine <=> UDP-N-acetyl-3-(1-carboxyvinyl)-D-glucosamine. Phosphoenolpyruvate + UDP-N-acetyl-alpha-D-glucosamine <=> UDP-N-acetyl-3-(1-carboxyvinyl)-D-glucosamine + Orthophosphate (R00660, EC 2.5.1.7). Catalysed by UDP-N-acetylglucosamine 1-carboxyvinyltransferase: murA (DM51_2347), DM51_4898.
6. UDP-N-acetyl-3-(1-carboxyvinyl)-D-glucosamine <=> UDP-N-acetylmuramate. UDP-N-acetylmuramate + NAD+ <=> UDP-N-acetyl-3-(1-carboxyvinyl)-D-glucosamine + NADH + H+ (R03191, EC 1.3.1.98). Catalysed by UDP-N-acetylmuramate dehydrogenase: murB (DM51_167). Alternatively: UDP-N-acetylmuramate + NADP+ <=> UDP-N-acetyl-3-(1-carboxyvinyl)-D-glucosamine + NADPH + H+ (R03192, EC 1.3.1.98). Catalysed by UDP-N-acetylmuramate dehydrogenase: murB.

## Tryptophan biosynthesis, chorismate => tryptophan (module M00023, complete in this genome)
1. Chorismate <=> Anthranilate. Chorismate + Ammonia <=> Anthranilate + Pyruvate + H2O (R00985, EC 4.1.3.27). Catalysed by anthranilate synthase component I: trpE (DM51_4255); anthranilate synthase component II: DM51_4254. Alternatively: Chorismate + L-Glutamine <=> Anthranilate + Pyruvate + L-Glutamate (R00986, EC 4.1.3.27). Catalysed by anthranilate synthase component I: trpE; anthranilate synthase component II: DM51_4254.
2. Anthranilate <=> N-(5-Phospho-D-ribosyl)anthranilate. N-(5-Phospho-D-ribosyl)anthranilate + Diphosphate <=> Anthranilate + 5-Phospho-alpha-D-ribose 1-diphosphate (R01073, EC 2.4.2.18). Catalysed by anthranilate phosphoribosyltransferase: trpD (DM51_4253).
3. N-(5-Phospho-D-ribosyl)anthranilate <=> 1-(2-Carboxyphenylamino)-1-deoxy-D-ribulose 5-phosphate (R03509, EC 5.3.1.24). Catalysed by phosphoribosylanthranilate isomerase: DM51_3417.
4. 1-(2-Carboxyphenylamino)-1-deoxy-D-ribulose 5-phosphate <=> Indoleglycerol phosphate. 1-(2-Carboxyphenylamino)-1-deoxy-D-ribulose 5-phosphate <=> Indoleglycerol phosphate + CO2 + H2O (R03508, EC 4.1.1.48). Catalysed by indole-3-glycerol phosphate synthase: DM51_4252.
5. Indoleglycerol phosphate <=> L-Tryptophan. L-Serine + Indoleglycerol phosphate <=> L-Tryptophan + D-Glyceraldehyde 3-phosphate + H2O (R02722, EC 4.2.1.20). Catalysed by tryptophan synthase alpha chain: trpA (DM51_3414); tryptophan synthase beta chain: trpB (DM51_3416).

## Ornithine biosynthesis, glutamate => ornithine (module M00028, complete in this genome)
1. L-Glutamate <=> N-Acetyl-L-glutamate. Acetyl-CoA + L-Glutamate <=> CoA + N-Acetyl-L-glutamate (R00259, EC 2.3.1.1). Catalysed by glutamate N-acetyltransferase / amino-acid N-acetyltransferase: argJ (DM51_2176); amino-acid N-acetyltransferase: argA (DM51_1437).
2. N-Acetyl-L-glutamate <=> N-Acetyl-L-glutamate 5-phosphate. ATP + N-Acetyl-L-glutamate <=> ADP + N-Acetyl-L-glutamate 5-phosphate (R02649, EC 2.7.2.8). Catalysed by acetylglutamate kinase: argB (DM51_2844).
3. N-Acetyl-L-glutamate 5-phosphate <=> N-Acetyl-L-glutamate 5-semialdehyde. N-Acetyl-L-glutamate 5-semialdehyde + Orthophosphate + NADP+ <=> N-Acetyl-L-glutamate 5-phosphate + NADPH + H+ (R03443, EC 1.2.1.38). Catalysed by N-acetyl-gamma-glutamyl-phosphate reductase: argC (DM51_2225).
4. N-Acetyl-L-glutamate 5-semialdehyde <=> N-Acetylornithine. N-Acetylornithine + 2-Oxoglutarate <=> N-Acetyl-L-glutamate 5-semialdehyde + L-Glutamate (R02283, EC 2.6.1.11). Catalysed by acetylornithine/N-succinyldiaminopimelate aminotransferase: argD, DM51_432.
5. N-Acetylornithine <=> L-Ornithine. N-Acetylornithine + H2O <=> Acetate + L-Ornithine (R00669, EC 3.5.1.16). Catalysed by acetylornithine deacetylase: argE (DM51_1198). Alternatively: N-Acetylornithine + L-Glutamate <=> L-Ornithine + N-Acetyl-L-glutamate (R02282, EC 2.3.1.35). Catalysed by glutamate N-acetyltransferase / amino-acid N-acetyltransferase: argJ.

## Glyoxylate cycle (module M00012, complete in this genome)
1. Acetyl-CoA + Oxaloacetate <=> Citrate. Reaction R00351 (DM51_1901, gltA, DM51_3562), as in step 1 of module M00009.
2. Citrate <=> cis-Aconitate. Reaction R01325 (acnA), as in step 2 of module M00009.
3. cis-Aconitate <=> Isocitrate. Reaction R01900 (acnA), as in step 2 of module M00009.
4. Isocitrate <=> Glyoxylate. Isocitrate <=> Succinate + Glyoxylate (R00479, EC 4.1.3.1). Catalysed by isocitrate/methylisocitrate lyase: aceA.
5. Acetyl-CoA + Glyoxylate <=> (S)-Malate. (S)-Malate + CoA <=> Acetyl-CoA + H2O + Glyoxylate (R00472, EC 2.3.3.9). Catalysed by malate synthase: aceB (DM51_1291).
6. (S)-Malate <=> Oxaloacetate. Reaction R00342 (mdh), as in step 10 of module M00009.

## Threonine biosynthesis, aspartate => homoserine => threonine (module M00018, complete in this genome)
1. L-Aspartate <=> 4-Phospho-L-aspartate. Reaction R00480 (DM51_1344), as in step 1 of module M00016.
2. 4-Phospho-L-aspartate <=> L-Aspartate 4-semialdehyde. Reaction R02291 (asd), as in step 2 of module M00016.
3. L-Aspartate 4-semialdehyde <=> L-Homoserine. L-Homoserine + NAD+ <=> L-Aspartate 4-semialdehyde + NADH + H+ (R01773, EC 1.1.1.3). Catalysed by homoserine dehydrogenase: DM51_1098. Alternatively: L-Homoserine + NADP+ <=> L-Aspartate 4-semialdehyde + NADPH + H+ (R01775, EC 1.1.1.3). Catalysed by homoserine dehydrogenase: DM51_1098.
4. L-Homoserine <=> O-Phospho-L-homoserine. ATP + L-Homoserine <=> ADP + O-Phospho-L-homoserine (R01771, EC 2.7.1.39). Catalysed by homoserine kinase type II: thrB (DM51_4043).
5. O-Phospho-L-homoserine <=> L-Threonine. O-Phospho-L-homoserine + H2O <=> L-Threonine + Orthophosphate (R01466, EC 4.2.3.1). Catalysed by threonine synthase: thrC (DM51_1097).

## Pyrimidine deoxyribonucleotide biosynthesis, UDP => dTTP (module M00938, complete in this genome)
1. UDP <=> dUDP. Reaction R02018 (DM51_2145, DM51_3698, DM51_2144), as in step 7 of module M00053.
2. dUDP <=> dUTP. Reaction R02331 (DM51_1066), as in step 8 of module M00053.
3. dUTP <=> dUMP. dUTP + H2O <=> dUMP + Diphosphate (R02100, EC 3.6.1.23). Catalysed by dUTP diphosphatase: dut (DM51_1890).
4. dUMP <=> dTMP. dUMP + 5,10-Methylenetetrahydrofolate <=> Dihydrofolate + dTMP (R02101, EC 2.1.1.45). Catalysed by thymidylate synthase: thyA (DM51_174).
5. dTMP <=> dTDP. ATP + dTMP <=> ADP + dTDP (R02094, EC 2.7.4.9). Catalysed by dTMP kinase: tmk (DM51_1137).
6. dTDP <=> dTTP. ATP + dTDP <=> ADP + dTTP (R02093, EC 2.7.4.6). Catalysed by nucleoside-diphosphate kinase: DM51_1066.

## Adenine ribonucleotide degradation, AMP => Urate (module M00958, complete in this genome)
1. AMP <=> IMP. Reaction R00181. No gene is listed for this step.
2. IMP <=> Inosine. IMP + H2O <=> Inosine + Orthophosphate (R01126, EC 3.1.3.5). Catalysed by 5'/3'-nucleotidase: surE (DM51_1074).
3. From the substrate of step 1: AMP <=> Adenosine. AMP + H2O <=> Adenosine + Orthophosphate (R00183, EC 3.1.3.5). Catalysed by 5'/3'-nucleotidase: surE.
4. Adenosine <=> Inosine. Adenosine + H2O <=> Inosine + Ammonia (R01560, EC 3.5.4.4). Catalysed by purine-nucleoside/S-methyl-5'-thioadenosine phosphorylase / adenosine deaminase: DM51_1043.
5. Inosine <=> Hypoxanthine. Inosine + Orthophosphate <=> Hypoxanthine + alpha-D-Ribose 1-phosphate (R01863, EC 2.4.2.1). Catalysed by purine-nucleoside/S-methyl-5'-thioadenosine phosphorylase / adenosine deaminase: DM51_1043.
6. Hypoxanthine <=> Xanthine. Hypoxanthine + NAD+ + H2O <=> Xanthine + NADH + H+ (R01768, EC 1.17.1.4). Catalysed by xanthine dehydrogenase small subunit: xdhA (DM51_1703); xanthine dehydrogenase large subunit: xdhB (DM51_1702).
7. Xanthine <=> Urate. Xanthine + NAD+ + H2O <=> Urate + NADH + H+ (R02103, EC 1.17.1.4). Catalysed by xanthine dehydrogenase small subunit: xdhA; xanthine dehydrogenase large subunit: xdhB.

## Guanine ribonucleotide biosynthesis, IMP => GDP,GTP (module M00050, complete in this genome)
1. IMP <=> Xanthosine 5'-phosphate. IMP + NAD+ + H2O <=> Xanthosine 5'-phosphate + NADH + H+ (R01130, EC 1.1.1.205). Catalysed by IMP dehydrogenase: guaB (DM51_1226).
2. Xanthosine 5'-phosphate <=> GMP. ATP + Xanthosine 5'-phosphate + Ammonia <=> AMP + Diphosphate + GMP (R01230, EC 6.3.5.2). Catalysed by GMP synthase (glutamine-hydrolysing): guaA (DM51_1224), DM51_2533. Alternatively: ATP + Xanthosine 5'-phosphate + L-Glutamine + H2O <=> AMP + Diphosphate + GMP + L-Glutamate (R01231, EC 6.3.5.2). Catalysed by GMP synthase (glutamine-hydrolysing): guaA, DM51_2533.
3. GMP <=> GDP. ATP + GMP <=> ADP + GDP (R00332, EC 2.7.4.8). Catalysed by guanylate kinase: gmk (DM51_1754).
4. GDP <=> GTP. ATP + GDP <=> ADP + GTP (R00330, EC 2.7.4.6). Catalysed by nucleoside-diphosphate kinase: DM51_1066.

## Pyrimidine ribonucleotide biosynthesis, UMP => UDP/UTP,CDP/CTP (module M00052, complete in this genome)
1. UMP <=> UDP. ATP + UMP <=> ADP + UDP (R00158, EC 2.7.4.22). Catalysed by uridylate kinase: pyrH (DM51_1254).
2. UDP <=> UTP. ATP + UDP <=> ADP + UTP (R00156, EC 2.7.4.6). Catalysed by nucleoside-diphosphate kinase: DM51_1066.
3. UTP <=> CTP. ATP + UTP + Ammonia <=> ADP + Orthophosphate + CTP (R00571, EC 6.3.4.2). Catalysed by CTP synthase: pyrG (DM51_1378). Alternatively: ATP + UTP + L-Glutamine + H2O <=> ADP + Orthophosphate + CTP + L-Glutamate (R00573, EC 6.3.4.2). Catalysed by CTP synthase: pyrG.
4. CTP <=> CDP. ATP + CDP <=> ADP + CTP (R00570, EC 2.7.4.6). Catalysed by nucleoside-diphosphate kinase: DM51_1066.

## ADP-LDmanHep biosynthesis, sedoheptulose-7P => ADP-LDmanHep (module M00064, complete in this genome)
1. Sedoheptulose 7-phosphate <=> D-glycero-beta-D-manno-Heptose 7-phosphate (R05645, EC 5.3.1.28). Catalysed by D-sedoheptulose 7-phosphate isomerase: gmhA (DM51_1936), DM51_2423.
2. D-glycero-beta-D-manno-Heptose 7-phosphate <=> D-glycero-beta-D-manno-Heptose 1,7-bisphosphate. ATP + D-glycero-beta-D-manno-Heptose 7-phosphate <=> ADP + D-glycero-beta-D-manno-Heptose 1,7-bisphosphate (R05646, EC 2.7.1.167). Catalysed by D-glycero-beta-D-manno-heptose-7-phosphate kinase: rfaE1 (DM51_217).
3. D-glycero-beta-D-manno-Heptose 1,7-bisphosphate <=> D-glycero-beta-D-manno-Heptose 1-phosphate. D-glycero-beta-D-manno-Heptose 1,7-bisphosphate + H2O <=> D-glycero-beta-D-manno-Heptose 1-phosphate + Orthophosphate (R05647, EC 3.1.3.82). Catalysed by D-glycero-D-manno-heptose 1,7-bisphosphate phosphatase: gmhB (DM51_1934), DM51_21, DM51_3670.
4. D-glycero-beta-D-manno-Heptose 1-phosphate <=> ADP-D-glycero-beta-D-manno-heptose. ATP + D-glycero-beta-D-manno-Heptose 1-phosphate <=> Diphosphate + ADP-D-glycero-beta-D-manno-heptose (R05644, EC 2.7.7.70). Catalysed by D-glycero-beta-D-manno-heptose 1-phosphate adenylyltransferase: rfaE2 (DM51_3051).
5. ADP-D-glycero-beta-D-manno-heptose <=> ADP-L-glycero-beta-D-manno-heptose (R05176, EC 5.1.3.20). Catalysed by ADP-L-glycero-D-manno-heptose 6-epimerase: rfaD (DM51_216).

## Tyrosine degradation, tyrosine => homogentisate (module M00044, complete in this genome)
1. L-Tyrosine <=> 3-(4-Hydroxyphenyl)pyruvate. L-Tyrosine + 2-Oxoglutarate <=> 3-(4-Hydroxyphenyl)pyruvate + L-Glutamate (R00734, EC 2.6.1.57, 2.6.1.9). Catalysed by histidinol-phosphate aminotransferase: hisC, DM51_853; aromatic-amino-acid transaminase: DM51_4377, DM51_4571.
2. 3-(4-Hydroxyphenyl)pyruvate <=> Homogentisate. 3-(4-Hydroxyphenyl)pyruvate + Oxygen <=> Homogentisate + CO2 (R02521, EC 1.13.11.27). Catalysed by 4-hydroxyphenylpyruvate dioxygenase: hppD (DM51_2218).
3. Homogentisate <=> 4-Maleylacetoacetate. Homogentisate + Oxygen <=> 4-Maleylacetoacetate (R02519, EC 1.13.11.5). Catalysed by homogentisate 1,2-dioxygenase: hmgA (DM51_1714).
4. 4-Maleylacetoacetate <=> 4-Fumarylacetoacetate (R03181, EC 5.2.1.2). Catalysed by maleylacetoacetate isomerase: maiA (DM51_2725).
5. 4-Fumarylacetoacetate <=> Acetoacetate + Fumarate. Acetoacetate + Fumarate <=> 4-Fumarylacetoacetate + H2O (R01364, EC 3.7.1.2). Catalysed by fumarylacetoacetase: fahA (DM51_1713); fumarylacetoacetate (FAA) hydrolase: DM51_3057.

## Histidine degradation, histidine => N-formiminoglutamate => glutamate (module M00045, complete in this genome)
1. L-Histidine <=> Urocanate. L-Histidine <=> Urocanate + Ammonia (R01168, EC 4.3.1.3). Catalysed by histidine ammonia-lyase: hutH (DM51_423).
2. Urocanate <=> 4-Imidazolone-5-propanoate. 4-Imidazolone-5-propanoate <=> Urocanate + H2O (R02914, EC 4.2.1.49). Catalysed by urocanate hydratase: hutU (DM51_425).
3. 4-Imidazolone-5-propanoate <=> N-Formimino-L-glutamate. 4-Imidazolone-5-propanoate + H2O <=> N-Formimino-L-glutamate (R02288, EC 3.5.2.7). Catalysed by imidazolonepropionase: hutI (DM51_427).
4. N-Formimino-L-glutamate <=> N-Formyl-L-glutamate. N-Formimino-L-glutamate + H2O <=> N-Formyl-L-glutamate + Ammonia (R02286, EC 3.5.3.13). Catalysed by formimidoylglutamate deiminase: hutF (DM51_428).
5. N-Formyl-L-glutamate <=> L-Glutamate. N-Formyl-L-glutamate + H2O <=> Formate + L-Glutamate (R00525, EC 3.5.1.68). Catalysed by N-formylglutamate deformylase: hutG (DM51_429).

## Pantothenate biosynthesis, valine/L-aspartate => pantothenate (module M00119, complete in this genome)
1. L-Valine <=> 3-Methyl-2-oxobutanoic acid. Reaction R01214 (ilvE), as in step 5 of module M00019.
2. 3-Methyl-2-oxobutanoic acid <=> 2-Dehydropantoate. 5,10-Methylenetetrahydrofolate + 3-Methyl-2-oxobutanoic acid + H2O <=> Tetrahydrofolate + 2-Dehydropantoate (R01226, EC 2.1.2.11). Catalysed by 3-methyl-2-oxobutanoate hydroxymethyltransferase: panB (DM51_1965).
3. 2-Dehydropantoate <=> (R)-Pantoate. (R)-Pantoate + NADP+ <=> 2-Dehydropantoate + NADPH + H+ (R02472, EC 1.1.1.169). Catalysed by 2-dehydropantoate 2-reductase: DM51_1176, DM51_143, DM51_1905.
4. New starting compound: L-Aspartate <=> beta-Alanine. L-Aspartate <=> beta-Alanine + CO2 (R00489, EC 4.1.1.11). Catalysed by aspartate 1-decarboxylase: panD (DM51_472).
5. (R)-Pantoate + beta-Alanine <=> Pantothenate. ATP + (R)-Pantoate + beta-Alanine <=> AMP + Diphosphate + Pantothenate (R02473, EC 6.3.2.1). Catalysed by pantoate--beta-alanine ligase: panC (DM51_473).

## Coenzyme A biosynthesis, pantothenate => CoA (module M00120, complete in this genome)
1. Pantothenate <=> D-4'-Phosphopantothenate. ATP + Pantothenate <=> ADP + D-4'-Phosphopantothenate (R03018, EC 2.7.1.33). Catalysed by type III pantothenate kinase: coaX (DM51_3049).
2. D-4'-Phosphopantothenate <=> (R)-4'-Phosphopantothenoyl-L-cysteine. CTP + D-4'-Phosphopantothenate + L-Cysteine <=> CMP + Diphosphate + (R)-4'-Phosphopantothenoyl-L-cysteine (R04231, EC 6.3.2.5). Catalysed by phosphopantothenoylcysteine decarboxylase / phosphopantothenate---cysteine ligase: coaBC (DM51_1889).
3. (R)-4'-Phosphopantothenoyl-L-cysteine <=> Pantetheine 4'-phosphate. (R)-4'-Phosphopantothenoyl-L-cysteine <=> Pantetheine 4'-phosphate + CO2 (R03269, EC 4.1.1.36). Catalysed by phosphopantothenoylcysteine decarboxylase / phosphopantothenate---cysteine ligase: coaBC.
4. Pantetheine 4'-phosphate <=> Dephospho-CoA. ATP + Pantetheine 4'-phosphate <=> Diphosphate + Dephospho-CoA (R03035, EC 2.7.7.3). Catalysed by pantetheine-phosphate adenylyltransferase: coaD (DM51_2722).
5. Dephospho-CoA <=> CoA. ATP + Dephospho-CoA <=> ADP + CoA (R00130, EC 2.7.1.24). Catalysed by dephospho-CoA kinase: coaE (DM51_2172).

## Biotin biosynthesis, pimeloyl-ACP/CoA => biotin (module M00123, complete in this genome)
1. Pimeloyl-[acyl-carrier protein] <=> 8-Amino-7-oxononanoate. Pimeloyl-[acyl-carrier protein] + L-Alanine <=> 8-Amino-7-oxononanoate + Acyl-carrier protein + CO2 (R10124, EC 2.3.1.47). Catalysed by 8-amino-7-oxononanoate synthase: DM51_1928, bioF (DM51_3082).
2. New starting compound: Pimeloyl-CoA <=> 8-Amino-7-oxononanoate. Pimeloyl-CoA + L-Alanine <=> 8-Amino-7-oxononanoate + CoA + CO2 (R03210, EC 2.3.1.47). Catalysed by 8-amino-7-oxononanoate synthase: DM51_1928, bioF.
3. 8-Amino-7-oxononanoate <=> 7,8-Diaminononanoate. S-Adenosyl-L-methionine + 8-Amino-7-oxononanoate <=> S-Adenosyl-4-methylthio-2-oxobutanoate + 7,8-Diaminononanoate (R03231, EC 2.6.1.62). Catalysed by adenosylmethionine---8-amino-7-oxononanoate aminotransferase: bioA (DM51_3081).
4. 7,8-Diaminononanoate <=> Dethiobiotin. ATP + 7,8-Diaminononanoate + CO2 <=> ADP + Orthophosphate + Dethiobiotin (R03182, EC 6.3.3.3). Catalysed by dethiobiotin synthetase: bioD (DM51_3083).
5. Dethiobiotin <=> Biotin. Dethiobiotin + Sulfur donor + 2 S-Adenosyl-L-methionine + 2 e- + 2 H+ <=> Biotin + 2 L-Methionine + 2 5'-Deoxyadenosine (R01078, EC 2.8.1.6). Catalysed by biotin synthase: bioB (DM51_3084).

## Homoprotocatechuate degradation, homoprotocatechuate => 2-oxohept-3-enedioate (module M00533, complete in this genome)
1. 3,4-Dihydroxyphenylacetate <=> 2-Hydroxy-5-carboxymethylmuconate semialdehyde. 3,4-Dihydroxyphenylacetate + Oxygen <=> 2-Hydroxy-5-carboxymethylmuconate semialdehyde (R03303, EC 1.13.11.15). Catalysed by 3,4-dihydroxyphenylacetate 2,3-dioxygenase: hpaD (DM51_4806).
2. 2-Hydroxy-5-carboxymethylmuconate semialdehyde <=> 5-Carboxymethyl-2-hydroxymuconate. 2-Hydroxy-5-carboxymethylmuconate semialdehyde + NAD+ + H2O <=> 5-Carboxymethyl-2-hydroxymuconate + NADH + H+ (R04418, EC 1.2.1.60). Catalysed by 5-carboxymethyl-2-hydroxymuconic-semialdehyde dehydrogenase: hpaE (DM51_4807).
3. 5-Carboxymethyl-2-hydroxymuconate <=> 5-Carboxy-2-oxohept-3-enedioate (R04379, EC 5.3.3.10). Catalysed by 5-carboxymethyl-2-hydroxymuconate isomerase: DM51_4805.
4. 5-Carboxy-2-oxohept-3-enedioate <=> 2-Hydroxyhepta-2,4-dienedioate. 5-Carboxy-2-oxohept-3-enedioate <=> 2-Hydroxyhepta-2,4-dienedioate + CO2 (R04380, EC 4.1.1.68). Catalysed by 5-oxopent-3-ene-1,2,5-tricarboxylate decarboxylase / 2-hydroxyhepta-2,4-diene-1,7-dioate isomerase: hpaG (DM51_4808), hpaG (DM51_4809).
5. 2-Hydroxyhepta-2,4-dienedioate <=> 2-Oxohept-3-enedioate. 2-Oxohept-3-enedioate <=> 2-Hydroxyhepta-2,4-dienedioate (R04134, EC 5.3.3.-). Catalysed by 5-oxopent-3-ene-1,2,5-tricarboxylate decarboxylase / 2-hydroxyhepta-2,4-diene-1,7-dioate isomerase: hpaG.

## Galactonate degradation, De Ley-Doudoroff pathway, galactonate => glycerate-3P (module M00552, complete in this genome)
1. D-Galactonate <=> 2-Dehydro-3-deoxy-D-galactonate. D-Galactonate <=> 2-Dehydro-3-deoxy-D-galactonate + H2O (R03033, EC 4.2.1.6). Catalysed by galactonate dehydratase: DM51_54.
2. 2-Dehydro-3-deoxy-D-galactonate <=> 2-Dehydro-3-deoxy-6-phospho-D-galactonate. ATP + 2-Dehydro-3-deoxy-D-galactonate <=> ADP + 2-Dehydro-3-deoxy-6-phospho-D-galactonate (R03387, EC 2.7.1.58). Catalysed by 2-dehydro-3-deoxygalactonokinase: DM51_2123.
3. 2-Dehydro-3-deoxy-6-phospho-D-galactonate <=> D-Glyceraldehyde 3-phosphate. 2-Dehydro-3-deoxy-6-phospho-D-galactonate <=> Pyruvate + D-Glyceraldehyde 3-phosphate (R01064, EC 4.1.2.21). Catalysed by 2-dehydro-3-deoxyphosphogalactonate aldolase: DM51_2122.
4. D-Glyceraldehyde 3-phosphate <=> 3-Phospho-D-glyceroyl phosphate. Reaction R01061 (gap), as in step 6 of module M00001.
5. 3-Phospho-D-glyceroyl phosphate <=> 3-Phospho-D-glycerate. Reaction R01512 (DM51_91), as in step 7 of module M00001.

## Arginine succinyltransferase pathway, arginine => glutamate (module M00879, complete in this genome)
1. L-Arginine <=> N2-Succinyl-L-arginine. Succinyl-CoA + L-Arginine <=> CoA + N2-Succinyl-L-arginine (R00832, EC 2.3.1.109). Catalysed by arginine N-succinyltransferase: aruF (DM51_378), astA (DM51_379).
2. N2-Succinyl-L-arginine <=> N2-Succinyl-L-ornithine. N2-Succinyl-L-arginine + 2 H2O <=> N2-Succinyl-L-ornithine + CO2 + 2 Ammonia (R04189, EC 3.5.3.23). Catalysed by succinylarginine dihydrolase: astB (DM51_381).
3. N2-Succinyl-L-ornithine <=> N-Succinyl-L-glutamate 5-semialdehyde. N2-Succinyl-L-ornithine + 2-Oxoglutarate <=> N-Succinyl-L-glutamate 5-semialdehyde + L-Glutamate (R04217, EC 2.6.1.81). Catalysed by succinylornithine aminotransferase: astC (DM51_377).
4. N-Succinyl-L-glutamate 5-semialdehyde <=> N-Succinyl-L-glutamate. N-Succinyl-L-glutamate 5-semialdehyde + NAD+ + H2O <=> N-Succinyl-L-glutamate + NADH + H+ (R05049, EC 1.2.1.71). Catalysed by succinylglutamic semialdehyde dehydrogenase: astD (DM51_380).
5. N-Succinyl-L-glutamate <=> L-Glutamate. N-Succinyl-L-glutamate + H2O <=> L-Glutamate + Succinate (R00411, EC 3.5.1.96). Catalysed by succinylglutamate desuccinylase: astE (DM51_382).

## Molybdenum cofactor biosynthesis, GTP => molybdenum cofactor (module M00880, complete in this genome)
1. GTP <=> (8S)-3',8-Cyclo-7,8-dihydroguanosine 5'-triphosphate. GTP + S-Adenosyl-L-methionine + Reduced acceptor <=> (8S)-3',8-Cyclo-7,8-dihydroguanosine 5'-triphosphate + 5'-Deoxyadenosine + L-Methionine + Acceptor (R09394, EC 4.1.99.22). Catalysed by GTP 3',8-cyclase: moaA (DM51_308).
2. (8S)-3',8-Cyclo-7,8-dihydroguanosine 5'-triphosphate <=> Precursor Z. (8S)-3',8-Cyclo-7,8-dihydroguanosine 5'-triphosphate + H2O <=> Precursor Z + Diphosphate (R11372, EC 4.6.1.17). Catalysed by cyclic pyranopterin monophosphate synthase: moaC (DM51_81).
3. Precursor Z <=> Molybdopterin. Precursor Z + 2 Thiocarboxy-[sulfur-carrier protein] <=> Molybdopterin + 2 Sulfur-carrier protein (R09395, EC 2.8.1.12). Catalysed by molybdopterin synthase catalytic subunit: DM51_1094.
4. Molybdopterin <=> Adenylated molybdopterin. ATP + Molybdopterin <=> Diphosphate + Adenylated molybdopterin (R09726, EC 2.7.7.75). Catalysed by molybdopterin adenylyltransferase: DM51_185.
